output_pathwaytools_HS (PaulineGHG/aucomana): autoinducer AI-2 biosynthesis II (Vibrio)
Organism: an organism or community that the file does not name
4 reactions and 2 genes.

1. MTA/SAH nucleosidase
   S-adenosyl-L-homocysteine + H2O → S-ribosyl-L-homocysteine + adenine  (cytosol)
   Genes: CP000802_1_0163

2. S-Ribosylhomocysteinase (LuxS)
   S-ribosyl-L-homocysteine → L-homocysteine + autoinducer 2  (cytosol)
   Genes: CP000802_1_2813

3. RXN-10016
   autoinducer 2 → (2S,4S)-2-methyl-2,4-dihydroxydihydrofuran-3-one  (cytosol)

4. RXN-10018
   (2S,4S)-2-methyl-2,4-dihydroxydihydrofuran-3-one + H2O → (2S,4S)-2-methyl-2,3,3,4-tetrahydroxytetrahydrofuran  (cytosol)